One subsystem of Genome-scale metabolic model of Rhodotorula toruloides (SysBioChalmers/MESBcourse), a genome-scale metabolic model of Rhodotorula toruloides NP11: 50 reactions and 28 genes.

1. 2-oxo-4-methyl-3-carboxypentanoate decarboxylation, EC 2.6.1.42
   (2S)-2-isopropyl-3-oxosuccinate + H+ => 4-methyl-2-oxopentanoate + CO2  (cytoplasm)
   Genes: RHTO_05760 or RHTO_08045
   Note: Included by getModelFromHomology

2. leucine transaminase, EC 2.6.1.42
   2-oxoglutarate + L-leucine <=> 4-methyl-2-oxopentanoate + L-glutamate  (cytoplasm)
   Genes: RHTO_05760 or RHTO_08045
   Note: Included by getModelFromHomology

3. isoleucine transaminase, EC 2.6.1.42
   2-oxoglutarate + L-isoleucine <=> (S)-3-methyl-2-oxopentanoate + L-glutamate  (cytoplasm)
   Genes: RHTO_05760 or RHTO_08045
   Note: Included by getModelFromHomology

4. valine transaminase, EC 2.6.1.42
   2-oxoglutarate + L-valine <=> 3-methyl-2-oxobutanoate + L-glutamate  (cytoplasm)
   Genes: RHTO_05760 or RHTO_08045
   Note: Included by getModelFromHomology

5. 2-oxo-4-methyl-3-carboxypentanoate decarboxylation, EC 2.6.1.42
   (2S)-2-isopropyl-3-oxosuccinate + H+ => 4-methyl-2-oxopentanoate + CO2  (mitochondrion)
   Genes: RHTO_05760 or RHTO_08045
   Note: Included by getModelFromHomology

6. leucine transaminase, EC 2.6.1.42
   2-oxoglutarate + L-leucine <=> 4-methyl-2-oxopentanoate + L-glutamate  (mitochondrion)
   Genes: RHTO_05760 or RHTO_08045
   Note: Included by getModelFromHomology

7. isoleucine transaminase, EC 2.6.1.42
   2-oxoglutarate + L-isoleucine <=> (S)-3-methyl-2-oxopentanoate + L-glutamate  (mitochondrion)
   Genes: RHTO_05760 or RHTO_08045
   Note: Included by getModelFromHomology

8. valine transaminase, mitochondiral, EC 2.6.1.42
   2-oxoglutarate + L-valine <=> 3-methyl-2-oxobutanoate + L-glutamate  (mitochondrion)
   Genes: RHTO_05760 or RHTO_08045
   Note: Included by getModelFromHomology

9. 4-aminobutyrate transaminase, EC 2.6.1.19
   2-oxoglutarate + gamma-aminobutyrate => L-glutamate + succinic semialdehyde  (cytoplasm)
   Genes: RHTO_00202
   Note: Included by getModelFromHomology

10. acetyl-CoA C-acyltransferase (palmitoyl-CoA), EC 2.3.1.16
   3-oxooctadecanoyl-CoA + CoA => acetyl-CoA + palmitoyl-CoA  (peroxisome)
   Genes: RHTO_00300 or RHTO_02848 or RHTO_07118
   Note: Included by getModelFromHomology

11. acetyl-CoA C-acyltransferase (tetracosanoyl-CoA), EC 2.3.1.16
   3-oxohexacosanoyl-CoA + CoA => acetyl-CoA + tetracosanoyl-CoA  (peroxisome)
   Genes: RHTO_00300 or RHTO_02848 or RHTO_07118
   Note: Included by getModelFromHomology

12. acetyl-CoA C-acyltransferase (myristoyl-CoA), EC 2.3.1.16
   3-oxopalmitoyl-CoA + CoA => acetyl-CoA + myristoyl-CoA  (peroxisome)
   Genes: RHTO_00300 or RHTO_02848 or RHTO_07118
   Note: Included by getModelFromHomology

13. acetyl-CoA C-acetyltransferase, EC 2.3.1.9
   2 acetyl-CoA => acetoacetyl-CoA + CoA  (cytoplasm)
   Genes: RHTO_00476 or RHTO_02048 or RHTO_02848 or RHTO_07118
   Note: Included by getModelFromHomology

14. hydroxymethylglutaryl CoA synthase, EC 2.3.3.10
   acetoacetyl-CoA + acetyl-CoA + H2O => 3-hydroxy-3-methylglutaryl-CoA + CoA + H+  (cytoplasm)
   Genes: RHTO_02305
   Note: Included by getModelFromHomology

15. acetyl-CoA C-acyltransferase (lauroyl-CoA), EC 2.3.1.16
   3-oxotetradecanoyl-CoA + CoA => acetyl-CoA + lauroyl-CoA  (peroxisome)
   Genes: RHTO_00300 or RHTO_02848 or RHTO_07118
   Note: Included by getModelFromHomology

16. acetyl-CoA C-acyltransferase (octanoyl-CoA), EC 2.3.1.16
   3-oxodecanoyl-CoA + CoA => acetyl-CoA + octanoyl-CoA  (peroxisome)
   Genes: RHTO_00300 or RHTO_02848 or RHTO_07118
   Note: Included by getModelFromHomology

17. acetyl-CoA C-acyltransferase (decanoyl-CoA), EC 2.3.1.16
   3-oxolauroyl-CoA + CoA => acetyl-CoA + decanoyl-CoA  (peroxisome)
   Genes: RHTO_00300 or RHTO_02848 or RHTO_07118
   Note: Included by getModelFromHomology

18. aldehyde dehydrogenase (acetaldehyde, NADP), EC 1.2.1.4
   acetaldehyde + H2O + NADP(+) => acetate + 2 H+ + NADPH  (cytoplasm)
   Genes: RHTO_04310 or RHTO_04425 or RHTO_05838
   Note: Included by getModelFromHomology

19. aldehyde dehydrogenase (acetylaldehyde, NAD), EC 1.2.1.5
   acetaldehyde + H2O + NAD => acetate + 2 H+ + NADH  (mitochondrion)
   Genes: RHTO_02062 or RHTO_04310 or RHTO_04425 or RHTO_05838
   Note: Included by getModelFromHomology

20. aldehyde dehydrogenase (acetylaldehyde, NADP), EC 1.2.1.5
   acetaldehyde + H2O + NADP(+) => acetate + 2 H+ + NADPH  (mitochondrion)
   Genes: RHTO_02062 or RHTO_04310 or RHTO_04425 or RHTO_05838
   Note: Included by getModelFromHomology

21. aldehyde dehydrogenase (indole-3-acetaldehyde, NAD), EC 1.2.1.5
   H2O + indol-3-ylacetaldehyde + NAD => 2 H+ + indole-3-acetate + NADH  (mitochondrion)
   Genes: RHTO_02062 or RHTO_04310 or RHTO_04425 or RHTO_05838
   Note: Included by getModelFromHomology

22. aldehyde dehydrogenase (indole-3-acetaldehyde, NADP), EC 1.2.1.4
   H2O + indol-3-ylacetaldehyde + NADP(+) => 2 H+ + indole-3-acetate + NADPH  (cytoplasm)
   Genes: RHTO_04310 or RHTO_04425 or RHTO_05838
   Note: Included by getModelFromHomology

23. aldehyde dehydrogenase (indole-3-acetaldehyde, NADP), EC 1.2.1.5
   H2O + indol-3-ylacetaldehyde + NADP(+) => 2 H+ + indole-3-acetate + NADPH  (mitochondrion)
   Genes: RHTO_02062 or RHTO_04310 or RHTO_04425 or RHTO_05838
   Note: Included by getModelFromHomology

24. Aminobutyraldehyde dehydrogenase, EC 1.2.1.5
   4-aminobutanal + H2O + NAD => gamma-aminobutyrate + 2 H+ + NADH  (mitochondrion)
   Genes: RHTO_02062 or RHTO_04310 or RHTO_04425 or RHTO_05838
   Note: Included by getModelFromHomology

25. glycine cleavage system, EC 1.4.4.2, 1.8.1.4, 2.1.2.10
   L-glycine + NAD + THF => 5,10-methylenetetrahydrofolate + ammonium + CO2 + NADH  (mitochondrion)
   Genes: RHTO_02808 and RHTO_01709 and RHTO_07893 and RHTO_06925
   Note: Included by getModelFromHomology

26. pyruvate dehydrogenase, EC 1.2.4.1, 1.8.1.4, 2.3.1.12
   CoA + NAD + pyruvate => acetyl-CoA + CO2 + NADH  (mitochondrion)
   Genes: (RHTO_07250 and RHTO_01852 and RHTO_07893 and RHTO_01754 and RHTO_03543) or RHTO_03059
   Note: Included by getModelFromHomology

27. acetyl-CoA C-acetyltransferase, EC 2.3.1.9
   2 acetyl-CoA => acetoacetyl-CoA + CoA  (mitochondrion)
   Genes: RHTO_00476 or RHTO_02048 or RHTO_02848 or RHTO_07118
   Note: Included by getModelFromHomology

28. hydroxymethylglutaryl CoA synthase, EC 2.3.3.10
   acetoacetyl-CoA + acetyl-CoA + H2O => 3-hydroxy-3-methylglutaryl-CoA + CoA + H+  (mitochondrion)
   Genes: RHTO_02305
   Note: Included by getModelFromHomology

29. tetrahydrofolate aminomethyltransferase, EC 1.4.4.2, 1.8.1.4, 2.1.2.10
   5,10-methenyl-THF + H2O => 5-formyltetrahydrofolic acid + H+  (mitochondrion)
   Genes: RHTO_02808 and RHTO_01709 and RHTO_07893 and RHTO_06925
   Note: Included by getModelFromHomology

30. acetyl-CoA C-acyltransferase (acetyl-CoA), EC 2.3.1.16
   CoA + acetoacetyl-CoA => 2 acetyl-CoA  (peroxisome)
   Genes: RHTO_00300 or RHTO_02848 or RHTO_07118
   Note: Included by getModelFromHomology

31. acetyl-CoA C-acyltransferase (butanoyl-CoA), EC 2.3.1.16
   CoA + 3-oxohexanoyl-CoA => acetyl-CoA + butanoyl-CoA  (peroxisome)
   Genes: RHTO_00300 or RHTO_02848 or RHTO_07118
   Note: Included by getModelFromHomology

32. acetyl-CoA C-acyltransferase (hexanoyl-CoA), EC 2.3.1.16
   CoA + 3-oxooctanoyl-CoA => acetyl-CoA + hexanoyl-CoA  (peroxisome)
   Genes: RHTO_00300 or RHTO_02848 or RHTO_07118
   Note: Included by getModelFromHomology

33. acetyl-CoA C-acyltransferase (stearoyl-CoA), EC 2.3.1.16
   CoA + 3-oxoicosanoyl-CoA => acetyl-CoA + stearoyl-CoA  (peroxisome)
   Genes: RHTO_00300 or RHTO_02848 or RHTO_07118
   Note: Included by getModelFromHomology

34. acetyl-CoA C-acyltransferase (icosanoyl-CoA), EC 2.3.1.16
   CoA + 3-oxodocosanoyl-CoA => acetyl-CoA + icosanoyl-CoA  (peroxisome)
   Genes: RHTO_00300 or RHTO_02848 or RHTO_07118
   Note: Included by getModelFromHomology

35. acetyl-CoA C-acyltransferase (docosanoyl-CoA), EC 2.3.1.16
   CoA + 3-oxotetracosanoyl-CoA => acetyl-CoA + docosanoyl-CoA  (peroxisome)
   Genes: RHTO_00300 or RHTO_02848 or RHTO_07118
   Note: Included by getModelFromHomology

36. acetyl-CoA C-acyltransferase (cis-tetradec-7-enoyl-CoA), EC 2.3.1.16
   CoA + 3-oxo-cis-hexadec-9-enoyl-CoA => acetyl-CoA + cis-tetradec-7-enoyl-CoA  (peroxisome)
   Genes: RHTO_00300 or RHTO_02848 or RHTO_07118
   Note: Included by getModelFromHomology

37. acetyl-CoA C-acyltransferase (cis-dodec-5-enoyl-CoA), EC 2.3.1.16
   CoA + 3-oxo-cis-tetradec-7-enoyl-CoA => acetyl-CoA + cis-dodec-5-enoyl-CoA  (peroxisome)
   Genes: RHTO_00300 or RHTO_02848 or RHTO_07118
   Note: Included by getModelFromHomology

38. acetyl-CoA C-acyltransferase (cis-dec-3-enoyl-CoA), EC 2.3.1.16
   CoA + 3-oxo-cis-dodec-5-enoyl-CoA => acetyl-CoA + cis-dec-3-enoyl-CoA  (peroxisome)
   Genes: RHTO_00300 or RHTO_02848 or RHTO_07118
   Note: Included by getModelFromHomology

39. acetyl-CoA C-acyltransferase (cis-hexadec-7-enoyl-CoA), EC 2.3.1.16
   CoA + 3-oxo-cis-octadec-9-enoyl-CoA => acetyl-CoA + cis-hexadec-7-enoyl-CoA  (peroxisome)
   Genes: RHTO_00300 or RHTO_02848 or RHTO_07118
   Note: Included by getModelFromHomology

40. acetyl-CoA C-acyltransferase (cis-tetradec-5-enoyl-CoA), EC 2.3.1.16
   CoA + 3-oxo-cis-hexadec-7-enoyl-CoA => acetyl-CoA + cis-tetradec-5-enoyl-CoA  (peroxisome)
   Genes: RHTO_00300 or RHTO_02848 or RHTO_07118
   Note: Included by getModelFromHomology

41. acetyl-CoA C-acyltransferase (cis-dodec-3-enoyl-CoA), EC 2.3.1.16
   CoA + 3-oxo-cis-tetradec-5-enoyl-CoA => acetyl-CoA + cis-dodec-3-enoyl-CoA  (peroxisome)
   Genes: RHTO_00300 or RHTO_02848 or RHTO_07118
   Note: Included by getModelFromHomology

42. 3-methylcrotonyl-CoA carboxylase, EC 6.4.1.4
   3-methylcrotonyl-CoA + ATP + bicarbonate => 3-methylglutaconyl-CoA + ADP + phosphate  (mitochondrion)
   Genes: RHTO_01350 or RHTO_01732 or RHTO_02628
   Evidence: PMID 1099, 051946
   Note: Included by getModelFromHomology

43. glycine-cleavage complex (lipoamide), EC 1.4.4.2, 1.8.1.4, 2.1.2.10
   H+ + L-glycine + lipoamide => CO2 + S(8)-aminomethyldihydrolipoamide  (mitochondrion)
   Genes: RHTO_02808 and RHTO_01709 and RHTO_07893 and RHTO_06925
   Note: Included by getModelFromHomology

44. glycine-cleavage system (lipoamide), EC 1.4.4.2, 1.8.1.4, 2.1.2.10
   S(8)-aminomethyldihydrolipoamide + THF => 5,10-methylenetetrahydrofolate + ammonium + dihydrolipoamide  (mitochondrion)
   Genes: RHTO_02808 and RHTO_01709 and RHTO_07893 and RHTO_06925
   Note: Included by getModelFromHomology

45. glycine-cleavage complex (lipoamide), EC 1.2.4.2, 1.4.4.2, 1.8.1.4, 2.1.2.10, 2.3.1.61
   dihydrolipoamide + NAD => H+ + lipoamide + NADH  (mitochondrion)
   Genes: (RHTO_02312 and RHTO_07893 and RHTO_04225) or (RHTO_02312 and RHTO_07893 and RHTO_07860) or (RHTO_02808 and RHTO_01709 and RHTO_07893 and RHTO_06925) or RHTO_07860
   Note: Included by getModelFromHomology

46. oxoglutarate dehydrogenase (lipoamide), EC 1.2.4.2, 1.8.1.4, 2.3.1.61
   2-oxoglutarate + H+ + lipoamide => CO2 + S(8)-succinyldihydrolipoamide  (mitochondrion)
   Genes: (RHTO_02312 and RHTO_07893 and RHTO_04225) or (RHTO_02312 and RHTO_07893 and RHTO_07860) or RHTO_07860
   Note: Included by getModelFromHomology

47. oxoglutarate dehydrogenase (dihydrolipoamide S-succinyltransferase), EC 1.2.4.2, 1.8.1.4, 2.3.1.61
   CoA + S(8)-succinyldihydrolipoamide => dihydrolipoamide + succinyl-CoA  (mitochondrion)
   Genes: (RHTO_02312 and RHTO_07893 and RHTO_04225) or (RHTO_02312 and RHTO_07893 and RHTO_07860) or RHTO_07860
   Note: Included by getModelFromHomology

48. glycine-cleavage complex (lipoylprotein), EC 1.4.4.2, 1.8.1.4, 2.1.2.10
   H+ + L-glycine + lipoylprotein => CO2 + S(8)-aminomethyldihydrolipoylprotein  (mitochondrion)
   Genes: RHTO_02808 and RHTO_01709 and RHTO_07893 and RHTO_06925
   Note: Included by getModelFromHomology

49. glycine-cleavage complex (lipoylprotein), EC 1.4.4.2, 1.8.1.4, 2.1.2.10
   S(8)-aminomethyldihydrolipoylprotein + THF => 5,10-methylenetetrahydrofolate + ammonium + dihydrolipoylprotein  (mitochondrion)
   Genes: RHTO_02808 and RHTO_01709 and RHTO_07893 and RHTO_06925
   Note: Included by getModelFromHomology

50. glycine-cleavage complex (lipoylprotein), EC 1.4.4.2, 1.8.1.4, 2.1.2.10
   dihydrolipoylprotein + NAD => H+ + lipoylprotein + NADH  (mitochondrion)
   Genes: RHTO_02808 and RHTO_01709 and RHTO_07893 and RHTO_06925
   Note: Included by getModelFromHomology

Genes: RHTO_05760, RHTO_08045, RHTO_00202, RHTO_00300, RHTO_02848, RHTO_07118, RHTO_00476, RHTO_02048, RHTO_04310, RHTO_04425, RHTO_05838, RHTO_02062, RHTO_02808, RHTO_01709, RHTO_07893, RHTO_06925, RHTO_02312, RHTO_04225, RHTO_07860, RHTO_02305, RHTO_07250, RHTO_01852, RHTO_01754, RHTO_03543, RHTO_03059, RHTO_01350, RHTO_01732, RHTO_02628

Subsystem: Valine, leucine and isoleucine degradation